Pantothenate and CoA biosynthesis in Halogeometricum borinquense (strain ATCC 700274 / DSM 11551 / JCM 10706 / PR3)
Subsystem of Path2Models BMID000000141897, a genome-scale metabolic model of Halogeometricum borinquense (strain ATCC 700274 / DSM 11551 / JCM 10706 / PR3). It holds 17 reactions and 29 genes.
The model assigns no subsystems; reactions are grouped by the KEGG pathway of their KEGG reaction, so a group may be only a fragment of its pathway. Arrows are two-way because the pipeline did not curate directions.

1. pyruvate:pyruvate acetaldehydetransferase (decarboxylating), EC 2.2.1.6, 4.1.3.18
   H(+) + 2 pyruvate <-> CO(2) + 2-acetyllactate  (intracellular)
   Genes: ilvB [Hbor_17300] or ilvN [Hbor_17310] or HBOR_RS16915 [Hbor_35190] or MetaCyc_GCNS_1729_MONOMER or MetaCyc_GCNS_1730_MONOMER

2. 2,3-Dihydroxy-3-methylbutanoate:NADP+ oxidoreductase (isomerizing), EC 1.1.1.86
   H(+) + 2-acetyllactate + NADPH <-> NADP(+) + 2,3-dihydroxy-3-methylbutanoate  (intracellular)
   Genes: ilvC [Hbor_17320] or MetaCyc_GCNS_1731_MONOMER

3. 2,3-Dihydroxy-3-methylbutanoate hydro-lyase, EC 4.2.1.9
   2,3-dihydroxy-3-methylbutanoate <-> H2O + 3-methyl-2-oxobutanoate  (intracellular)
   Genes: ilvD [Hbor_09290] or MetaCyc_GCNS_928_MONOMER

4. L-Valine:2-oxoglutarate aminotransferase, EC 2.6.1.42, 2.6.1.6
   3-methyl-2-oxobutanoate + L-glutamate <-> L-valine zwitterion + 2-oxoglutarate  (intracellular)
   Genes: HBOR_RS12110 [Hbor_25080] or HBOR_RS13740 [Hbor_28430] or MetaCyc_GCNS_2507_MONOMER or MetaCyc_GCNS_2842_MONOMER

5. 5,10-Methylenetetrahydrofolate:3-methyl-2-oxobutanoate hydroxymethyltransferase, EC 2.1.2.11
   (6R)-5,10-methylenetetrahydrofolate + H2O + 3-methyl-2-oxobutanoate <-> (6S)-5,6,7,8-tetrahydrofolate + 2-dehydropantoate  (intracellular)
   Genes: panB [Hbor_11590] or MetaCyc_GCNS_1158_MONOMER

6. (R)-Pantoate:NADP+ 2-oxidoreductase, EC 1.1.1.169
   H(+) + NADPH + 2-dehydropantoate <-> NADP(+) + (R)-pantoate  (intracellular)
   Genes: HBOR_RS00755 [Hbor_01580] or MetaCyc_GCNS_158_MONOMER

7. ATP:(R)-pantoate 4-phosphotransferase, EC 2.7.1.169
   H(+) + (R)-4-phosphonatopantoate + ADP <-> ATP + (R)-pantoate  (intracellular)
   Genes: HBOR_RS02295 [Hbor_04760] or HBOR_RS12270 [Hbor_25420]

8. (R)-Pantoate:beta-alanine ligase (AMP-forming), EC 6.3.2.1
   H(+) + diphosphate(3-) + AMP + (R)-pantothenate <-> beta-alanine zwitterion + ATP + (R)-pantoate  (intracellular)
   Genes: MetaCyc_GCNS_2542_MONOMER

9. (R)-4-phosphopantoate:beta-alanine ligase (AMP-forming), EC 6.3.2.36
   H(+) + diphosphate(3-) + AMP + (R)-4'-phosphopantothenate <-> beta-alanine zwitterion + (R)-4-phosphonatopantoate + ATP  (intracellular)
   Genes: HBOR_RS12275 [Hbor_25430]

10. N-[(R)-4'-Phosphopantothenoyl]-L-cysteine carboxy-lyase, EC 4.1.1.36
   H(+) + N-[(R)-4-phosphonatopantothenoyl]-L-cysteinate <-> CO(2) + D-pantetheine 4'-phosphate  (intracellular)
   Genes: coaBC [Hbor_22470] or MetaCyc_GCNS_2246_MONOMER

11. ATP:pantetheine-4'-phosphate adenylyltransferase, EC 2.7.7.3
   H(+) + ATP + D-pantetheine 4'-phosphate <-> diphosphate(3-) + 3'-dephospho-CoA(2-)  (intracellular)
   Genes: HBOR_RS07470 [Hbor_15470] or HBOR_RS17945 [Hbor_39360] or MetaCyc_GCNS_3731_MONOMER

12. Dephospho-CoA nucleotidohydrolase, EC 3.6.1.9
   H2O + 3'-dephospho-CoA(2-) <-> 2 H(+) + AMP + D-pantetheine 4'-phosphate  (intracellular)
   Genes: HBOR_RS07470 [Hbor_15470] or HBOR_RS17945 [Hbor_39360]

13. ATP:dephospho-CoA 3'-phosphotransferase, EC 2.7.1.24
   H(+) + CoA + ADP <-> ATP + 3'-dephospho-CoA(2-)  (intracellular)
   Genes: MetaCyc_GCNS_95_MONOMER

14. (R)-4'-Phosphopantothenate:L-cysteine ligase, EC 6.3.2.5
   H(+) + diphosphate(3-) + AMP + N-[(R)-4-phosphonatopantothenoyl]-L-cysteinate <-> ATP + (R)-4'-phosphopantothenate + L-cysteine zwitterion  (intracellular)
   Genes: coaBC [Hbor_22470]

15. (R)-4'-Phosphopantothenate:L-cysteine ligase, EC 6.3.2.5
   (R)-4'-phosphopantothenate + L-cysteine zwitterion + CTP(3-) <-> H(+) + diphosphate(3-) + CMP + N-[(R)-4-phosphonatopantothenoyl]-L-cysteinate  (intracellular)
   Genes: coaBC [Hbor_22470] or MetaCyc_GCNS_2246_MONOMER

16. ATP:pantothenate 4'-phosphotransferase, EC 2.7.1.33
   H(+) + (R)-4'-phosphopantothenate + ADP <-> ATP + (R)-pantothenate  (intracellular)
   Genes: MetaCyc_GCNS_2541_MONOMER

17. CoA:apo-[acyl-carrier-protein] pantetheinephosphotransferase, EC 2.7.8.-, 2.7.8.7
   CoA + apo-[acyl-carrier protein] <-> adenosine 3',5'-bisphosphate + holo-[acyl-carrier protein]  (intracellular)
   Genes: HBOR_RS05065 [Hbor_10500]